# Biosynthesis of amino acids - Viridibacillus arvi
KEGG pathway vij01230
Organism: Viridibacillus arvi (Prokaryotes > Bacteria > Bacilli > Viridibacillus)
The steps and any description are KEGG's general ones. This genome's genes are matched to them by orthology.
Class: Pathway map

[Valine/isoleucine biosynthesis, pyruvate => valine / 2-oxobutanoate => isoleucine (module M00019, complete in this genome)]
(1) Pyruvate => (S)-2-Acetolactate. (S)-2-Acetolactate + CO2 <=> 2 Pyruvate (R00226, EC 2.2.1.6). Catalysed by acetolactate synthase I/II/III large subunit: ilvB (JNUCC6_03755); acetolactate synthase I/III small subunit: ilvN (JNUCC6_03750).
(2) (S)-2-Acetolactate <=> 3-Hydroxy-3-methyl-2-oxobutanoic acid (R05071, EC 1.1.1.86). Catalysed by ketol-acid reductoisomerase: ilvC (JNUCC6_03745).
(3) 3-Hydroxy-3-methyl-2-oxobutanoic acid => (R)-2,3-Dihydroxy-3-methylbutanoate. (R)-2,3-Dihydroxy-3-methylbutanoate + NADP+ <=> 3-Hydroxy-3-methyl-2-oxobutanoic acid + NADPH + H+ (R04440, EC 1.1.1.86). Catalysed by ketol-acid reductoisomerase: ilvC.
Alternative to steps 2-3: (S)-2-Acetolactate => (R)-2,3-Dihydroxy-3-methylbutanoate. (R)-2,3-Dihydroxy-3-methylbutanoate + NADP+ <=> (S)-2-Acetolactate + NADPH + H+ (R04439, EC 1.1.1.86). Catalysed by ketol-acid reductoisomerase: ilvC.
(4) (R)-2,3-Dihydroxy-3-methylbutanoate => 3-Methyl-2-oxobutanoic acid. (R)-2,3-Dihydroxy-3-methylbutanoate <=> 3-Methyl-2-oxobutanoic acid + H2O (R04441, EC 4.2.1.9). Catalysed by dihydroxy-acid dehydratase: ilvD (JNUCC6_03760).
(5) 3-Methyl-2-oxobutanoic acid <=> L-Valine. L-Valine + 2-Oxoglutarate <=> 3-Methyl-2-oxobutanoic acid + L-Glutamate (R01214, EC 2.6.1.42). Catalysed by branched-chain amino acid aminotransferase: ilvE (JNUCC6_03765).
(6) New starting compound: 2-Oxobutanoate => (S)-2-Aceto-2-hydroxybutanoate. Pyruvate + 2-Oxobutanoate <=> (S)-2-Aceto-2-hydroxybutanoate + CO2 (R08648, EC 2.2.1.6). Catalysed by acetolactate synthase I/II/III large subunit: ilvB; acetolactate synthase I/III small subunit: ilvN.
(7) (S)-2-Aceto-2-hydroxybutanoate <=> (R)-3-Hydroxy-3-methyl-2-oxopentanoate (R05069, EC 1.1.1.86). Catalysed by ketol-acid reductoisomerase: ilvC.
(8) (R)-3-Hydroxy-3-methyl-2-oxopentanoate => (R)-2,3-Dihydroxy-3-methylpentanoate. (R)-2,3-Dihydroxy-3-methylpentanoate + NADP+ <=> (R)-3-Hydroxy-3-methyl-2-oxopentanoate + NADPH + H+ (R05068, EC 1.1.1.86). Catalysed by ketol-acid reductoisomerase: ilvC.
(9) (R)-2,3-Dihydroxy-3-methylpentanoate => (S)-3-Methyl-2-oxopentanoic acid. (R)-2,3-Dihydroxy-3-methylpentanoate <=> (S)-3-Methyl-2-oxopentanoic acid + H2O (R05070, EC 4.2.1.9). Catalysed by dihydroxy-acid dehydratase: ilvD.
(10) (S)-3-Methyl-2-oxopentanoic acid <=> L-Isoleucine. L-Isoleucine + 2-Oxoglutarate <=> (S)-3-Methyl-2-oxopentanoic acid + L-Glutamate (R02199, EC 2.6.1.42). Catalysed by branched-chain amino acid aminotransferase: ilvE.

[Lysine biosynthesis, acetyl-DAP pathway, aspartate => lysine (module M00525, complete in this genome)]
(1) L-Aspartate => 4-Phospho-L-aspartate. ATP + L-Aspartate <=> ADP + 4-Phospho-L-aspartate (R00480, EC 2.7.2.4). Catalysed by aspartate kinase: JNUCC6_09395, JNUCC6_19360, JNUCC6_21725.
(2) 4-Phospho-L-aspartate => L-Aspartate 4-semialdehyde. L-Aspartate 4-semialdehyde + Orthophosphate + NADP+ <=> 4-Phospho-L-aspartate + NADPH + H+ (R02291, EC 1.2.1.11). Catalysed by aspartate-semialdehyde dehydrogenase: JNUCC6_20225.
(3) L-Aspartate 4-semialdehyde => (2S,4S)-4-Hydroxy-2,3,4,5-tetrahydrodipicolinate. L-Aspartate 4-semialdehyde + Pyruvate <=> (2S,4S)-4-Hydroxy-2,3,4,5-tetrahydrodipicolinate + H2O (R10147, EC 4.3.3.7). Catalysed by 4-hydroxy-tetrahydrodipicolinate synthase: JNUCC6_02380, dapA (JNUCC6_12425), dapA (JNUCC6_20230).
(4) (2S,4S)-4-Hydroxy-2,3,4,5-tetrahydrodipicolinate => 2,3,4,5-Tetrahydrodipicolinate. 2,3,4,5-Tetrahydrodipicolinate + NAD+ + H2O <=> (2S,4S)-4-Hydroxy-2,3,4,5-tetrahydrodipicolinate + NADH + H+ (R04198, EC 1.17.1.8). Catalysed by 4-hydroxy-tetrahydrodipicolinate reductase: JNUCC6_21370. Alternatively: 2,3,4,5-Tetrahydrodipicolinate + NADP+ + H2O <=> (2S,4S)-4-Hydroxy-2,3,4,5-tetrahydrodipicolinate + NADPH + H+ (R04199, EC 1.17.1.8). Catalysed by 4-hydroxy-tetrahydrodipicolinate reductase: JNUCC6_21370.
(5) 2,3,4,5-Tetrahydrodipicolinate => N-Acetyl-L-2-amino-6-oxopimelate. 2,3,4,5-Tetrahydrodipicolinate + Acetyl-CoA + H2O <=> N-Acetyl-L-2-amino-6-oxopimelate + CoA (R04364, EC 2.3.1.89). Catalysed by tetrahydrodipicolinate N-acetyltransferase: dapD (JNUCC6_19035).
(6) N-Acetyl-L-2-amino-6-oxopimelate => N6-Acetyl-LL-2,6-diaminoheptanedioate. N6-Acetyl-LL-2,6-diaminoheptanedioate + 2-Oxoglutarate <=> N-Acetyl-L-2-amino-6-oxopimelate + L-Glutamate (R04467, EC 2.6.1.-). Catalysed by aminotransferase: JNUCC6_17765.
(7) N6-Acetyl-LL-2,6-diaminoheptanedioate => LL-2,6-Diaminoheptanedioate. N6-Acetyl-LL-2,6-diaminoheptanedioate + H2O <=> Acetate + LL-2,6-Diaminoheptanedioate (R02733, EC 3.5.1.47). Catalysed by N-acetyldiaminopimelate deacetylase: JNUCC6_19040.
(8) LL-2,6-Diaminoheptanedioate <=> meso-2,6-Diaminoheptanedioate (R02735, EC 5.1.1.7). Catalysed by diaminopimelate epimerase: JNUCC6_00420.
(9) meso-2,6-Diaminoheptanedioate => L-Lysine. meso-2,6-Diaminoheptanedioate <=> L-Lysine + CO2 (R00451, EC 4.1.1.20). Catalysed by diaminopimelate decarboxylase: lysA (JNUCC6_20830).

[Methionine biosynthesis, aspartate => homoserine => methionine (module M00017, complete in this genome)]
(1) L-Aspartate => 4-Phospho-L-aspartate. Reaction R00480 (JNUCC6_09395, JNUCC6_19360, JNUCC6_21725), as in step 1 of module M00525.
(2) 4-Phospho-L-aspartate => L-Aspartate 4-semialdehyde. Reaction R02291 (JNUCC6_20225), as in step 2 of module M00525.
(3) L-Aspartate 4-semialdehyde => L-Homoserine. L-Homoserine + NAD+ <=> L-Aspartate 4-semialdehyde + NADH + H+ (R01773, EC 1.1.1.3). Catalysed by homoserine dehydrogenase: JNUCC6_16755. Alternatively: L-Homoserine + NADP+ <=> L-Aspartate 4-semialdehyde + NADPH + H+ (R01775, EC 1.1.1.3). Catalysed by homoserine dehydrogenase: JNUCC6_16755.
(4) L-Homoserine => O-Succinyl-L-homoserine. Succinyl-CoA + L-Homoserine <=> CoA + O-Succinyl-L-homoserine (R01777, EC 2.3.1.46). Catalysed by homoserine O-succinyltransferase/O-acetyltransferase: metA (JNUCC6_02545).
(5) O-Succinyl-L-homoserine => L-Cystathionine. O-Succinyl-L-homoserine + L-Cysteine <=> L-Cystathionine + Succinate (R03260, EC 2.5.1.48). Catalysed by cystathionine gamma-synthase: JNUCC6_00320.
(6) From the product of step 3: L-Homoserine => O-Phospho-L-homoserine. ATP + L-Homoserine <=> ADP + O-Phospho-L-homoserine (R01771, EC 2.7.1.39). Catalysed by homoserine kinase: JNUCC6_13110.
(7) O-Phospho-L-homoserine => L-Cystathionine. Reaction R13363. No gene is listed for this step.
(8) L-Cystathionine => L-Homocysteine. L-Cystathionine + H2O <=> L-Homocysteine + Ammonia + Pyruvate (R01286, EC 4.4.1.13). Catalysed by cysteine-S-conjugate beta-lyase: metC (JNUCC6_00315); cysteine-S-conjugate beta-lyase: JNUCC6_10510.
(9) L-Homocysteine => L-Methionine. 5-Methyltetrahydrofolate + L-Homocysteine <=> Tetrahydrofolate + L-Methionine (R00946, EC 2.1.1.13). Catalysed by 5-methyltetrahydrofolate--homocysteine methyltransferase: metH (JNUCC6_12360); methionine synthase / methylenetetrahydrofolate reductase (NADH): JNUCC6_12365. Alternatively: 5-Methyltetrahydropteroyltri-L-glutamate + L-Homocysteine <=> Tetrahydropteroyltri-L-glutamate + L-Methionine (R04405, EC 2.1.1.14). Catalysed by 5-methyltetrahydropteroyltriglutamate--homocysteine methyltransferase: metE (JNUCC6_10180).

[Histidine biosynthesis, PRPP => histidine (module M00026, complete in this genome)]
(1) 5-Phospho-alpha-D-ribose 1-diphosphate => 1-(5-Phospho-D-ribosyl)-ATP. 1-(5-Phospho-D-ribosyl)-ATP + Diphosphate <=> ATP + 5-Phospho-alpha-D-ribose 1-diphosphate (R01071, EC 2.4.2.17). Catalysed by ATP phosphoribosyltransferase: JNUCC6_11110; ATP phosphoribosyltransferase regulatory subunit: JNUCC6_11115.
(2) 1-(5-Phospho-D-ribosyl)-ATP => Phosphoribosyl-AMP. 1-(5-Phospho-D-ribosyl)-ATP + H2O <=> Phosphoribosyl-AMP + Diphosphate (R04035, EC 3.6.1.31). Catalysed by phosphoribosyl-AMP cyclohydrolase / phosphoribosyl-ATP pyrophosphohydrolase: JNUCC6_11080.
(3) Phosphoribosyl-AMP => 5-(5-Phospho-D-ribosylaminoformimino)-1-(5-phosphoribosyl)-imidazole-4-carboxamide. Phosphoribosyl-AMP + H2O <=> 5-(5-Phospho-D-ribosylaminoformimino)-1-(5-phosphoribosyl)-imidazole-4-carboxamide (R04037, EC 3.5.4.19). Catalysed by phosphoribosyl-AMP cyclohydrolase / phosphoribosyl-ATP pyrophosphohydrolase: JNUCC6_11080.
(4) 5-(5-Phospho-D-ribosylaminoformimino)-1-(5-phosphoribosyl)-imidazole-4-carboxamide <=> N-(5'-Phospho-D-1'-ribulosylformimino)-5-amino-1-(5''-phospho-D-ribosyl)-4-imidazolecarboxamide (R04640, EC 5.3.1.16). Catalysed by phosphoribosylformimino-5-aminoimidazole carboxamide ribotide isomerase: hisA (JNUCC6_11090).
(5) N-(5'-Phospho-D-1'-ribulosylformimino)-5-amino-1-(5''-phospho-D-ribosyl)-4-imidazolecarboxamide => D-erythro-1-(Imidazol-4-yl)glycerol 3-phosphate. N-(5'-Phospho-D-1'-ribulosylformimino)-5-amino-1-(5''-phospho-D-ribosyl)-4-imidazolecarboxamide + L-Glutamine <=> D-erythro-1-(Imidazol-4-yl)glycerol 3-phosphate + 1-(5'-Phosphoribosyl)-5-amino-4-imidazolecarboxamide + L-Glutamate (R04558, EC 4.3.2.10). Catalysed by imidazole glycerol-phosphate synthase subunit HisF: hisF (JNUCC6_11085); imidazole glycerol-phosphate synthase subunit HisH: hisH (JNUCC6_11095).
(6) D-erythro-1-(Imidazol-4-yl)glycerol 3-phosphate => 3-(Imidazol-4-yl)-2-oxopropyl phosphate. D-erythro-1-(Imidazol-4-yl)glycerol 3-phosphate <=> 3-(Imidazol-4-yl)-2-oxopropyl phosphate + H2O (R03457, EC 4.2.1.19). Catalysed by imidazoleglycerol-phosphate dehydratase: hisB (JNUCC6_11100).
(7) 3-(Imidazol-4-yl)-2-oxopropyl phosphate => L-Histidinol phosphate. L-Histidinol phosphate + 2-Oxoglutarate <=> 3-(Imidazol-4-yl)-2-oxopropyl phosphate + L-Glutamate (R03243, EC 2.6.1.9). Catalysed by histidinol-phosphate aminotransferase: JNUCC6_21300.
(8) L-Histidinol phosphate => L-Histidinol. L-Histidinol phosphate + H2O <=> L-Histidinol + Orthophosphate (R03013, EC 3.1.3.15). Catalysed by histidinol-phosphatase (PHP family): hisJ (JNUCC6_06220), hisJ (JNUCC6_09805).
(9) L-Histidinol => L-Histidinal. L-Histidinol + NAD+ <=> L-Histidinal + NADH + H+ (R03012, EC 1.1.1.23). Catalysed by histidinol dehydrogenase: hisD (JNUCC6_11105).
(10) L-Histidinal => L-Histidine. L-Histidinal + H2O + NAD+ <=> L-Histidine + NADH + H+ (R01163, EC 1.1.1.23). Catalysed by histidinol dehydrogenase: hisD.

[Shikimate pathway, phosphoenolpyruvate + erythrose-4P => chorismate (module M00022, complete in this genome)]
(1) Phosphoenolpyruvate + D-Erythrose 4-phosphate => 2-Dehydro-3-deoxy-D-arabino-heptonate 7-phosphate. Phosphoenolpyruvate + D-Erythrose 4-phosphate + H2O <=> 2-Dehydro-3-deoxy-D-arabino-heptonate 7-phosphate + Orthophosphate (R01826, EC 2.5.1.54). Catalysed by 3-deoxy-7-phosphoheptulonate synthase / chorismate mutase: JNUCC6_09890.
(2) 2-Dehydro-3-deoxy-D-arabino-heptonate 7-phosphate => 3-Dehydroquinate. 2-Dehydro-3-deoxy-D-arabino-heptonate 7-phosphate <=> 3-Dehydroquinate + Orthophosphate (R03083, EC 4.2.3.4). Catalysed by 3-dehydroquinate synthase: JNUCC6_21290.
(3) 3-Dehydroquinate => 3-Dehydroshikimate. 3-Dehydroquinate <=> 3-Dehydroshikimate + H2O (R03084, EC 4.2.1.10). Catalysed by 3-dehydroquinate dehydratase II: aroQ (JNUCC6_07820).
(4) 3-Dehydroshikimate => Shikimate. Shikimate + NADP+ <=> 3-Dehydroshikimate + NADPH + H+ (R02413, EC 1.1.1.25). Catalysed by shikimate dehydrogenase: aroE (JNUCC6_08495).
(5) Shikimate => Shikimate 3-phosphate. ATP + Shikimate <=> ADP + Shikimate 3-phosphate (R02412, EC 2.7.1.71). Catalysed by shikimate kinase: JNUCC6_07895.
(6) Shikimate 3-phosphate => 5-O-(1-Carboxyvinyl)-3-phosphoshikimate. Phosphoenolpyruvate + Shikimate 3-phosphate <=> Orthophosphate + 5-O-(1-Carboxyvinyl)-3-phosphoshikimate (R03460, EC 2.5.1.19). Catalysed by 3-phosphoshikimate 1-carboxyvinyltransferase: aroA (JNUCC6_21310).
(7) 5-O-(1-Carboxyvinyl)-3-phosphoshikimate => Chorismate. 5-O-(1-Carboxyvinyl)-3-phosphoshikimate <=> Chorismate + Orthophosphate (R01714, EC 4.2.3.5). Catalysed by chorismate synthase: aroC (JNUCC6_21285).

[Glycolysis, core module involving three-carbon compounds (module M00002, complete in this genome)]
(1) Glycerone phosphate <=> D-Glyceraldehyde 3-phosphate. D-Glyceraldehyde 3-phosphate <=> Glycerone phosphate (R01015, EC 5.3.1.1). Catalysed by triosephosphate isomerase (TIM): JNUCC6_10980.
(2) D-Glyceraldehyde 3-phosphate <=> 3-Phospho-D-glyceroyl phosphate. D-Glyceraldehyde 3-phosphate + Orthophosphate + NAD+ <=> 3-Phospho-D-glyceroyl phosphate + NADH + H+ (R01061, EC 1.2.1.12, 1.2.1.59). Catalysed by glyceraldehyde 3-phosphate dehydrogenase (phosphorylating): gap (JNUCC6_10990); glyceraldehyde-3-phosphate dehydrogenase (NAD(P)+) (phosphorylating): JNUCC6_09630. Alternatively: D-Glyceraldehyde 3-phosphate + Orthophosphate + NADP+ <=> 3-Phospho-D-glyceroyl phosphate + NADPH + H+ (R01063, EC 1.2.1.59). Catalysed by glyceraldehyde-3-phosphate dehydrogenase (NAD(P)+) (phosphorylating): JNUCC6_09630.
(3) 3-Phospho-D-glyceroyl phosphate <=> 3-Phospho-D-glycerate. ATP + 3-Phospho-D-glycerate <=> ADP + 3-Phospho-D-glyceroyl phosphate (R01512, EC 2.7.2.3). Catalysed by phosphoglycerate kinase: JNUCC6_10985.
(4) 3-Phospho-D-glycerate <=> 2-Phospho-D-glycerate. 2-Phospho-D-glycerate <=> 3-Phospho-D-glycerate (R01518, EC 5.4.2.11, 5.4.2.12). Catalysed by 2,3-bisphosphoglycerate-dependent phosphoglycerate mutase: JNUCC6_02200, JNUCC6_06130, JNUCC6_13300, JNUCC6_13675, JNUCC6_16670; 2,3-bisphosphoglycerate-independent phosphoglycerate mutase: JNUCC6_10975.
(5) 2-Phospho-D-glycerate <=> Phosphoenolpyruvate. 2-Phospho-D-glycerate <=> Phosphoenolpyruvate + H2O (R00658, EC 4.2.1.11). Catalysed by enolase 1/2/3: eno (JNUCC6_10970).
(6) Phosphoenolpyruvate => Pyruvate. ATP + Pyruvate <=> ADP + Phosphoenolpyruvate (R00200, EC 2.7.1.40). Catalysed by pyruvate kinase: pyk (JNUCC6_09690).

[Tryptophan biosynthesis, chorismate => tryptophan (module M00023, complete in this genome)]
(1) Chorismate => Anthranilate. Chorismate + Ammonia <=> Anthranilate + Pyruvate + H2O (R00985, EC 4.1.3.27). Catalysed by anthranilate synthase component I: JNUCC6_02755, trpE (JNUCC6_02955); anthranilate synthase component II: JNUCC6_02960. Alternatively: Chorismate + L-Glutamine <=> Anthranilate + Pyruvate + L-Glutamate (R00986, EC 4.1.3.27). Catalysed by anthranilate synthase component I: JNUCC6_02755, trpE; anthranilate synthase component II: JNUCC6_02960.
(2) Anthranilate => N-(5-Phospho-D-ribosyl)anthranilate. N-(5-Phospho-D-ribosyl)anthranilate + Diphosphate <=> Anthranilate + 5-Phospho-alpha-D-ribose 1-diphosphate (R01073, EC 2.4.2.18). Catalysed by anthranilate phosphoribosyltransferase: trpD (JNUCC6_02760).
(3) N-(5-Phospho-D-ribosyl)anthranilate <=> 1-(2-Carboxyphenylamino)-1-deoxy-D-ribulose 5-phosphate (R03509, EC 5.3.1.24). Catalysed by phosphoribosylanthranilate isomerase: JNUCC6_02770.
(4) 1-(2-Carboxyphenylamino)-1-deoxy-D-ribulose 5-phosphate => Indoleglycerol phosphate. 1-(2-Carboxyphenylamino)-1-deoxy-D-ribulose 5-phosphate <=> Indoleglycerol phosphate + CO2 + H2O (R03508, EC 4.1.1.48). Catalysed by indole-3-glycerol phosphate synthase: trpC (JNUCC6_02765).
(5) Indoleglycerol phosphate => L-Tryptophan. L-Serine + Indoleglycerol phosphate <=> L-Tryptophan + D-Glyceraldehyde 3-phosphate + H2O (R02722, EC 4.2.1.20). Catalysed by tryptophan synthase alpha chain: JNUCC6_02780; tryptophan synthase beta chain: trpB (JNUCC6_02775).

[Cysteine biosynthesis, methionine => cysteine (module M00609, complete in this genome)]
(1) L-Methionine => S-Adenosyl-L-methionine. Orthophosphate + Diphosphate + S-Adenosyl-L-methionine <=> ATP + L-Methionine + H2O (R00177, EC 2.5.1.6). Catalysed by S-adenosylmethionine synthetase: JNUCC6_04580, JNUCC6_10150.
(2) S-Adenosyl-L-methionine <=> S-Adenosyl-L-homocysteine (R10404, EC 2.1.1.-). Catalysed by putative AdoMet-dependent methyltransferase: JNUCC6_02095, JNUCC6_21805.
(3) S-Adenosyl-L-homocysteine => S-Ribosyl-L-homocysteine. S-Adenosyl-L-homocysteine + H2O <=> S-Ribosyl-L-homocysteine + Adenine (R00194, EC 3.2.2.9). Catalysed by adenosylhomocysteine nucleosidase: mtnN (JNUCC6_08525).
(4) S-Ribosyl-L-homocysteine => L-Homocysteine. S-Ribosyl-L-homocysteine <=> (S)-4,5-Dihydroxypentane-2,3-dione + L-Homocysteine (R01291, EC 4.4.1.21). Catalysed by S-ribosylhomocysteine lyase: JNUCC6_11155.
(5) L-Homocysteine => L-Cystathionine. O-Acetyl-L-serine + L-Homocysteine <=> L-Cystathionine + Acetate (R10305, EC 2.5.1.134). Catalysed by cystathionine beta-synthase (O-acetyl-L-serine): JNUCC6_21810.
(6) L-Cystathionine => L-Cysteine. L-Cystathionine + H2O <=> L-Cysteine + Ammonia + 2-Oxobutanoate (R01001, EC 4.4.1.1). Catalysed by cystathionine gamma-lyase / homocysteine desulfhydrase: JNUCC6_21815.

[Ornithine biosynthesis, glutamate => ornithine (module M00028, complete in this genome)]
(1) L-Glutamate => N-Acetyl-L-glutamate. Acetyl-CoA + L-Glutamate <=> CoA + N-Acetyl-L-glutamate (R00259, EC 2.3.1.1). Catalysed by glutamate N-acetyltransferase / amino-acid N-acetyltransferase: argJ (JNUCC6_02500).
(2) N-Acetyl-L-glutamate => N-Acetyl-L-glutamate 5-phosphate. ATP + N-Acetyl-L-glutamate <=> ADP + N-Acetyl-L-glutamate 5-phosphate (R02649, EC 2.7.2.8). Catalysed by acetylglutamate kinase: argB (JNUCC6_02505).
(3) N-Acetyl-L-glutamate 5-phosphate => N-Acetyl-L-glutamate 5-semialdehyde. N-Acetyl-L-glutamate 5-semialdehyde + Orthophosphate + NADP+ <=> N-Acetyl-L-glutamate 5-phosphate + NADPH + H+ (R03443, EC 1.2.1.38). Catalysed by N-acetyl-gamma-glutamyl-phosphate reductase: JNUCC6_02495.
(4) N-Acetyl-L-glutamate 5-semialdehyde => N-Acetylornithine. N-Acetylornithine + 2-Oxoglutarate <=> N-Acetyl-L-glutamate 5-semialdehyde + L-Glutamate (R02283, EC 2.6.1.11). Catalysed by acetylornithine/N-succinyldiaminopimelate aminotransferase: JNUCC6_02510.
(5) N-Acetylornithine => L-Ornithine. N-Acetylornithine + L-Glutamate <=> L-Ornithine + N-Acetyl-L-glutamate (R02282, EC 2.3.1.35). Catalysed by glutamate N-acetyltransferase / amino-acid N-acetyltransferase: argJ.

[Pentose phosphate pathway, non-oxidative phase, fructose-6P => ribose-5P (module M00007, complete in this genome)]
(1) D-Fructose 6-phosphate + D-Glyceraldehyde 3-phosphate <=> D-Erythrose 4-phosphate + D-Xylulose 5-phosphate (R01067, EC 2.2.1.1). Catalysed by transketolase: tkt (JNUCC6_20730).
(2) D-Erythrose 4-phosphate + D-Fructose 6-phosphate <=> Sedoheptulose 7-phosphate + D-Glyceraldehyde 3-phosphate. Sedoheptulose 7-phosphate + D-Glyceraldehyde 3-phosphate <=> D-Erythrose 4-phosphate + D-Fructose 6-phosphate (R08575, EC 2.2.1.2). Catalysed by transaldolase: fsa (JNUCC6_17505).
(3) Sedoheptulose 7-phosphate + D-Glyceraldehyde 3-phosphate <=> D-Ribose 5-phosphate + D-Xylulose 5-phosphate (R01641, EC 2.2.1.1). Catalysed by transketolase: tkt.
(4) D-Xylulose 5-phosphate <=> D-Ribulose 5-phosphate. D-Ribulose 5-phosphate <=> D-Xylulose 5-phosphate (R01529, EC 5.1.3.1). Catalysed by ribulose-phosphate 3-epimerase: JNUCC6_19735.
(5) D-Ribulose 5-phosphate <=> D-Ribose 5-phosphate. D-Ribose 5-phosphate <=> D-Ribulose 5-phosphate (R01056, EC 5.3.1.6). Catalysed by ribose 5-phosphate isomerase B: rpiB (JNUCC6_17575).

[Citrate cycle, first carbon oxidation, oxaloacetate => 2-oxoglutarate (module M00010, complete in this genome)]
(1) Oxaloacetate + Acetyl-CoA => Citrate. Citrate + CoA <=> Acetyl-CoA + H2O + Oxaloacetate (R00351, EC 2.3.3.1, 2.3.3.5). Catalysed by citrate synthase: citZ (JNUCC6_09675).
(2) Citrate => Isocitrate. Citrate <=> cis-Aconitate + H2O (R01325, EC 4.2.1.3). Catalysed by aconitate hydratase: acnA (JNUCC6_03675). Then: Isocitrate <=> cis-Aconitate + H2O (R01900, EC 4.2.1.3). Catalysed by aconitate hydratase: acnA. Alternatively: Citrate <=> Isocitrate (R01324, EC 4.2.1.3). Catalysed by aconitate hydratase: acnA.
(3) Isocitrate => 2-Oxoglutarate. Isocitrate + NADP+ <=> Oxalosuccinate + NADPH + H+ (R01899, EC 1.1.1.42). Catalysed by isocitrate dehydrogenase: icd (JNUCC6_09670). Then: Oxalosuccinate <=> 2-Oxoglutarate + CO2 (R00268, EC 1.1.1.42). Catalysed by isocitrate dehydrogenase: icd. Alternatively: Isocitrate + NADP+ <=> 2-Oxoglutarate + CO2 + NADPH + H+ (R00267, EC 1.1.1.42). Catalysed by isocitrate dehydrogenase: icd.

[Proline biosynthesis, glutamate => proline (module M00015, complete in this genome)]
(1) L-Glutamate => L-Glutamyl 5-phosphate. ATP + L-Glutamate <=> ADP + L-Glutamyl 5-phosphate (R00239, EC 2.7.2.11). Catalysed by glutamate 5-kinase: JNUCC6_04715.
(2) L-Glutamyl 5-phosphate => L-Glutamate 5-semialdehyde. L-Glutamate 5-semialdehyde + Orthophosphate + NADP+ <=> L-Glutamyl 5-phosphate + NADPH + H+ (R03313, EC 1.2.1.41). Catalysed by glutamate-5-semialdehyde dehydrogenase: JNUCC6_04710.
(3) L-Glutamate 5-semialdehyde => (S)-1-Pyrroline-5-carboxylate. L-Glutamate 5-semialdehyde <=> (S)-1-Pyrroline-5-carboxylate + H2O (R03314). Non-enzymatic.
(4) (S)-1-Pyrroline-5-carboxylate => L-Proline. L-Proline + NADP+ <=> (S)-1-Pyrroline-5-carboxylate + NADPH + H+ (R01251, EC 1.5.1.2). Catalysed by pyrroline-5-carboxylate reductase: proC (JNUCC6_03910), proC (JNUCC6_06780).

[Arginine biosynthesis, ornithine => arginine (module M00844, complete in this genome)]
(1) Carbamoyl phosphate + L-Ornithine => L-Citrulline. Carbamoyl phosphate + L-Ornithine <=> Orthophosphate + L-Citrulline (R01398, EC 2.1.3.3). Catalysed by ornithine carbamoyltransferase: argF (JNUCC6_09545).
(2) L-Citrulline + L-Aspartate => N-(L-Arginino)succinate. ATP + L-Citrulline + L-Aspartate <=> AMP + Diphosphate + N-(L-Arginino)succinate (R01954, EC 6.3.4.5). Catalysed by argininosuccinate synthase: JNUCC6_03895.
(3) N-(L-Arginino)succinate => L-Arginine + Fumarate. N-(L-Arginino)succinate <=> Fumarate + L-Arginine (R01086, EC 4.3.2.1). Catalysed by argininosuccinate lyase: argH (JNUCC6_03890).

[Cysteine biosynthesis, serine => cysteine (module M00021, complete in this genome)]
(1) L-Serine => O-Acetyl-L-serine. L-Serine + Acetyl-CoA <=> O-Acetyl-L-serine + CoA (R00586, EC 2.3.1.30). Catalysed by serine O-acetyltransferase: cysE (JNUCC6_15290).
(2) O-Acetyl-L-serine + Hydrogen sulfide => L-Cysteine. O-Acetyl-L-serine + Hydrogen sulfide <=> L-Cysteine + Acetate (R00897, EC 2.5.1.47). Catalysed by cysteine synthase: cysK (JNUCC6_14170).

[Lysine biosynthesis, succinyl-DAP pathway, aspartate => lysine (module M00016, partly present)]
(1) L-Aspartate => 4-Phospho-L-aspartate. Reaction R00480 (JNUCC6_09395, JNUCC6_19360, JNUCC6_21725), as in step 1 of module M00525.
(2) 4-Phospho-L-aspartate => L-Aspartate 4-semialdehyde. Reaction R02291 (JNUCC6_20225), as in step 2 of module M00525.
(3) L-Aspartate 4-semialdehyde => (2S,4S)-4-Hydroxy-2,3,4,5-tetrahydrodipicolinate. Reaction R10147 (JNUCC6_02380, dapA), as in step 3 of module M00525.
(4) (2S,4S)-4-Hydroxy-2,3,4,5-tetrahydrodipicolinate => 2,3,4,5-Tetrahydrodipicolinate. Reaction R04198 (JNUCC6_21370), as in step 4 of module M00525. Alternatively: Reaction R04199 (JNUCC6_21370), as in step 4 of module M00525.
(5) 2,3,4,5-Tetrahydrodipicolinate => N-Succinyl-2-L-amino-6-oxoheptanedioate. Reaction R04365. No gene is listed for this step.
(6) N-Succinyl-2-L-amino-6-oxoheptanedioate => N-Succinyl-LL-2,6-diaminoheptanedioate. N-Succinyl-LL-2,6-diaminoheptanedioate + 2-Oxoglutarate <=> N-Succinyl-2-L-amino-6-oxoheptanedioate + L-Glutamate (R04475, EC 2.6.1.17). Catalysed by acetylornithine/N-succinyldiaminopimelate aminotransferase: JNUCC6_02510.
(7) N-Succinyl-LL-2,6-diaminoheptanedioate => LL-2,6-Diaminoheptanedioate. N-Succinyl-LL-2,6-diaminoheptanedioate + H2O <=> Succinate + LL-2,6-Diaminoheptanedioate (R02734, EC 3.5.1.18). Catalysed by succinyl-diaminopimelate desuccinylase: JNUCC6_00805, pepV (JNUCC6_09985), JNUCC6_11920.
(8) LL-2,6-Diaminoheptanedioate => meso-2,6-Diaminoheptanedioate. Reaction R02735 (JNUCC6_00420), as in step 8 of module M00525.
(9) meso-2,6-Diaminoheptanedioate => L-Lysine. Reaction R00451 (lysA), as in step 9 of module M00525.

[Phenylalanine biosynthesis, chorismate => phenylpyruvate => phenylalanine (module M00024, partly present)]
(1) Chorismate <=> Prephenate (R01715, EC 5.4.99.5). Catalysed by chorismate mutase: aroH (JNUCC6_21295); chorismate mutase: JNUCC6_08815; 3-deoxy-7-phosphoheptulonate synthase / chorismate mutase: JNUCC6_09890.
(2) Prephenate => Phenylpyruvate. Prephenate <=> Phenylpyruvate + H2O + CO2 (R01373, EC 4.2.1.51). Catalysed by prephenate dehydratase: pheA (JNUCC6_08810).
(3) Phenylpyruvate => L-Phenylalanine. L-Phenylalanine + 2-Oxoglutarate <=> Phenylpyruvate + L-Glutamate (R00694, EC 2.6.1.1, 2.6.1.9). Catalysed by aspartate aminotransferase: JNUCC6_21430; histidinol-phosphate aminotransferase: JNUCC6_21300.

[Tyrosine biosynthesis, chorismate => HPP => tyrosine (module M00025, partly present)]
(1) Chorismate => Prephenate. Reaction R01715 (aroH, JNUCC6_08815, JNUCC6_09890), as in step 1 of module M00024.
(2) Prephenate => 3-(4-Hydroxyphenyl)pyruvate. Prephenate + NAD+ <=> 3-(4-Hydroxyphenyl)pyruvate + CO2 + NADH + H+ (R01728, EC 1.3.1.12). Catalysed by prephenate dehydrogenase: JNUCC6_21305.
(3) 3-(4-Hydroxyphenyl)pyruvate => L-Tyrosine. L-Tyrosine + 2-Oxoglutarate <=> 3-(4-Hydroxyphenyl)pyruvate + L-Glutamate (R00734, EC 2.6.1.1, 2.6.1.9). Catalysed by aspartate aminotransferase: JNUCC6_21430; histidinol-phosphate aminotransferase: JNUCC6_21300.

[Isoleucine biosynthesis, pyruvate => 2-oxobutanoate (module M00535, partly present)]
(1) Pyruvate => (R)-2-Methylmalate. Reaction R07399. No gene is listed for this step.
(2) (R)-2-Methylmalate => 2-Methylmaleate. (R)-2-Methylmalate <=> 2-Methylmaleate + H2O (R03896, EC 4.2.1.35). Catalysed by 3-isopropylmalate/(R)-2-methylmalate dehydratase large subunit: leuC (JNUCC6_03730); 3-isopropylmalate/(R)-2-methylmalate dehydratase small subunit: leuD (JNUCC6_03725).
(3) 2-Methylmaleate => D-erythro-3-Methylmalate. 2-Methylmaleate + H2O <=> D-erythro-3-Methylmalate (R03898, EC 4.2.1.35). Catalysed by 3-isopropylmalate/(R)-2-methylmalate dehydratase large subunit: leuC; 3-isopropylmalate/(R)-2-methylmalate dehydratase small subunit: leuD.
(4) D-erythro-3-Methylmalate => 2-Oxobutanoate. 2-Oxobutanoate + CO2 + NADH + H+ <=> D-erythro-3-Methylmalate + NAD+ (R00994, EC 1.1.1.85). Catalysed by 3-isopropylmalate dehydrogenase: leuB (JNUCC6_03735).

[Serine biosynthesis, glycerate-3P => serine (module M00020, partly present)]
(1) 3-Phospho-D-glycerate <=> 3-Phosphonooxypyruvate. 3-Phospho-D-glycerate + NAD+ <=> 3-Phosphonooxypyruvate + NADH + H+ (R01513, EC 1.1.1.95). Catalysed by D-3-phosphoglycerate dehydrogenase / 2-oxoglutarate reductase: JNUCC6_11350.
(2) 3-Phosphonooxypyruvate <=> O-Phospho-L-serine. Reaction R04173. No gene is listed for this step.
(3) O-Phospho-L-serine => L-Serine. O-Phospho-L-serine + H2O <=> L-Serine + Orthophosphate (R00582, EC 3.1.3.3). Catalysed by phosphoserine phosphatase: JNUCC6_11355.

[Formaldehyde assimilation, ribulose monophosphate pathway (module M00345, partly present)]
(1) D-Ribulose 5-phosphate + Formaldehyde <=> D-arabino-Hex-3-ulose 6-phosphate. Reaction R05338. No gene is listed for this step.
(2) D-arabino-Hex-3-ulose 6-phosphate <=> D-Fructose 6-phosphate. Reaction R05339. No gene is listed for this step.
(3) D-Fructose 6-phosphate <=> D-Fructose 1,6-bisphosphate. ATP + D-Fructose 6-phosphate <=> ADP + D-Fructose 1,6-bisphosphate (R00756, EC 2.7.1.11). Catalysed by 6-phosphofructokinase 1: pfkA (JNUCC6_09695).
(4) D-Fructose 1,6-bisphosphate <=> D-Glyceraldehyde 3-phosphate. D-Fructose 1,6-bisphosphate <=> Glycerone phosphate + D-Glyceraldehyde 3-phosphate (R01068, EC 4.1.2.13). Catalysed by fructose-bisphosphate aldolase, class II: JNUCC6_17500.

[Further reactions]
L-2-Amino-6-oxoheptanedioate => meso-2,6-Diaminoheptanedioate. meso-2,6-Diaminoheptanedioate + NADP+ + H2O <=> L-2-Amino-6-oxoheptanedioate + Ammonia + NADPH + H+ (R02755, EC 1.4.1.16). Catalysed by diaminopimelate dehydrogenase: JNUCC6_18790.
2,3,4,5-Tetrahydrodipicolinate => LL-2,6-Diaminoheptanedioate. LL-2,6-Diaminoheptanedioate + 2-Oxoglutarate <=> 2,3,4,5-Tetrahydrodipicolinate + L-Glutamate + H2O (R07613, EC 2.6.1.83). Catalysed by LL-diaminopimelate aminotransferase: JNUCC6_02525.
L-Threonine => 2-Oxobutanoate. L-Threonine <=> 2-Oxobutanoate + Ammonia (R00996, EC 4.3.1.19). Catalysed by threonine dehydratase: ilvA (JNUCC6_17240).
L-Arginine => L-Ornithine + Urea. L-Arginine + H2O <=> L-Ornithine + Urea (R00551, EC 3.5.3.1). Catalysed by arginase: rocF (JNUCC6_14005).
O-Phospho-L-homoserine => L-Threonine. O-Phospho-L-homoserine + H2O <=> L-Threonine + Orthophosphate (R01466, EC 4.2.3.1). Catalysed by threonine synthase: JNUCC6_13105.
L-Arogenate => L-Phenylalanine. L-Arogenate <=> L-Phenylalanine + H2O + CO2 (R00691, EC 4.2.1.51). Catalysed by prephenate dehydratase: pheA.
D-Ribose 5-phosphate => 5-Phospho-alpha-D-ribose 1-diphosphate. ATP + D-Ribose 5-phosphate <=> AMP + 5-Phospho-alpha-D-ribose 1-diphosphate (R01049, EC 2.7.6.1). Catalysed by ribose-phosphate pyrophosphokinase: JNUCC6_14305.
Pyruvate => Oxaloacetate. ATP + Pyruvate + HCO3- <=> ADP + Orthophosphate + Oxaloacetate (R00344, EC 6.4.1.1). Catalysed by pyruvate carboxylase: pyc (JNUCC6_19300).
3-Methyl-2-oxobutanoic acid => alpha-Isopropylmalate. alpha-Isopropylmalate + CoA <=> Acetyl-CoA + 3-Methyl-2-oxobutanoic acid + H2O (R01213, EC 2.3.3.13). Catalysed by 2-isopropylmalate synthase: JNUCC6_03740, JNUCC6_18805.
alpha-Isopropylmalate => (2R,3S)-3-Isopropylmalate. (2R,3S)-3-Isopropylmalate <=> alpha-Isopropylmalate (R10170, EC 4.2.1.33). Catalysed by 3-isopropylmalate/(R)-2-methylmalate dehydratase large subunit: leuC; 3-isopropylmalate/(R)-2-methylmalate dehydratase small subunit: leuD.
(2R,3S)-3-Isopropylmalate => 4-Methyl-2-oxopentanoate. (2R,3S)-3-Isopropylmalate + NAD+ <=> 4-Methyl-2-oxopentanoate + CO2 + NADH + H+ (R10052, EC 1.1.1.85). Catalysed by 3-isopropylmalate dehydrogenase: leuB.
L-Aspartate <=> Oxaloacetate. L-Aspartate + 2-Oxoglutarate <=> Oxaloacetate + L-Glutamate (R00355, EC 2.6.1.1). Catalysed by aspartate aminotransferase: JNUCC6_21430.
L-Aspartate => L-Asparagine. ATP + L-Aspartate + L-Glutamine + H2O <=> AMP + Diphosphate + L-Asparagine + L-Glutamate (R00578, EC 6.3.5.4). Catalysed by asparagine synthase (glutamine-hydrolysing): asnB (JNUCC6_11960), asnB (JNUCC6_13535).
L-Glutamate => L-Glutamine. ATP + L-Glutamate + Ammonia <=> ADP + Orthophosphate + L-Glutamine (R00253, EC 6.3.1.2). Catalysed by glutamine synthetase: glnA (JNUCC6_20405).
L-Glutamine => L-Glutamate. 2 L-Glutamate + NADP+ <=> L-Glutamine + 2-Oxoglutarate + NADPH + H+ (R00114, EC 1.4.1.13). Catalysed by glutamate synthase (NADPH) large chain: gltB (JNUCC6_10715); glutamate synthase (NADPH) small chain: JNUCC6_10710.
Glycine <=> L-Serine. 5,10-Methylenetetrahydrofolate + Glycine + H2O <=> Tetrahydrofolate + L-Serine (R00945, EC 2.1.2.1). Catalysed by glycine hydroxymethyltransferase: JNUCC6_17585.
L-Serine => Pyruvate. L-Serine <=> Pyruvate + Ammonia (R00220, EC 4.3.1.17, 4.3.1.19). Catalysed by L-serine dehydratase: sdaAB (JNUCC6_19765), sdaAA (JNUCC6_19770); threonine dehydratase: ilvA.
(S)-1-Pyrroline-5-carboxylate => L-Proline. L-Proline + NAD+ <=> (S)-1-Pyrroline-5-carboxylate + NADH + H+ (R01248, EC 1.5.1.2). Catalysed by pyrroline-5-carboxylate reductase: proC.
O-Phospho-L-serine => L-Cysteine. O-Phospho-L-serine + Hydrogen sulfide <=> L-Cysteine + Orthophosphate (R07274, EC 2.5.1.47). Catalysed by cysteine synthase: cysK.
L-Histidinol => L-Histidine. L-Histidinol + 2 NAD+ + H2O <=> L-Histidine + 2 NADH + 2 H+ (R01158, EC 1.1.1.23). Catalysed by histidinol dehydrogenase: hisD.
L-Leucine <=> 4-Methyl-2-oxopentanoate. L-Leucine + 2-Oxoglutarate <=> 4-Methyl-2-oxopentanoate + L-Glutamate (R01090, EC 2.6.1.42). Catalysed by branched-chain amino acid aminotransferase: ilvE.

[Modules complete in this genome]
Lysine biosynthesis, DAP dehydrogenase pathway, aspartate => lysine (M00526)
Lysine biosynthesis, DAP aminotransferase pathway, aspartate => lysine (M00527)
Valine/isoleucine biosynthesis, pyruvate => valine / 2-oxobutanoate => isoleucine (M00019)
Cysteine biosynthesis, serine => cysteine (M00021)
Shikimate pathway, phosphoenolpyruvate + erythrose-4P => chorismate (M00022)
Tryptophan biosynthesis, chorismate => tryptophan (M00023)
Histidine biosynthesis, PRPP => histidine (M00026)
Ornithine biosynthesis, glutamate => ornithine (M00028)
Citrate cycle, first carbon oxidation, oxaloacetate => 2-oxoglutarate (M00010)
Glycolysis, core module involving three-carbon compounds (M00002)
PRPP biosynthesis, ribose-5P => PRPP (M00005)
Lysine biosynthesis, acetyl-DAP pathway, aspartate => lysine (M00525)
Pentose phosphate pathway, non-oxidative phase, fructose-6P => ribose-5P (M00007)
Proline biosynthesis, glutamate => proline (M00015)
Methionine biosynthesis, aspartate => homoserine => methionine (M00017)
Threonine biosynthesis, aspartate => homoserine => threonine (M00018)
Isoleucine biosynthesis, threonine => 2-oxobutanoate => isoleucine (M00570)
Leucine biosynthesis, 2-oxoisovalerate => 2-oxoisocaproate (M00432)
Cysteine biosynthesis, methionine => cysteine (M00609)
Arginine biosynthesis, ornithine => arginine (M00844)
